Path2Models BMID000000141617: Propanoate metabolism
Organism: Lactobacillus rhamnosus (strain Lc 705)
11 reactions and 17 genes.
The model assigns no subsystems; reactions are grouped by the KEGG pathway of their KEGG reaction, so a group may be only a fragment of its pathway. Arrows are two-way because the pipeline did not curate directions.

1. Acetyl-CoA:acetyl-CoA C-acetyltransferase, EC 2.3.1.16, 2.3.1.9
   CoA + acetoacetyl-CoA(4-) <-> 2 acetyl-CoA(4-)  (intracellular)
   Genes: LC705_01822

2. 3-Oxopropanoate:NAD+ oxidoreductase (decarboxylating, CoA-acetylating), EC 1.2.1.-, 1.2.1.18, 1.2.1.27
   CoA + 3-oxopropanoate + NAD(+) <-> NADH(2-) + CO(2) + acetyl-CoA(4-)  (intracellular)
   Genes: LC705_00253 or MetaCyc_GHIC_1928_MONOMER

3. 3-Oxopropanoate:NADP+ oxidoreductase (decarboxylating, CoA-acetylating), EC 1.2.1.-, 1.2.1.18
   CO(2) + acetyl-CoA(4-) + NADPH <-> CoA + 3-oxopropanoate + NADP(+)  (intracellular)
   Genes: LC705_00253

4. 3-oxopropanoate:NADP+ oxidoreductase (CoA-malonylating), EC 1.2.1.-, 1.2.1.18, 1.2.1.75
   H(+) + malonyl-CoA(5-) + NADPH <-> CoA + 3-oxopropanoate + NADP(+)  (intracellular)
   Genes: LC705_00253

5. Acetyl-CoA:carbon-dioxide ligase (ADP-forming), EC 6.4.1.2
   H(+) + malonyl-CoA(5-) + ADP + phosphate <-> acetyl-CoA(4-) + ATP + bicarbonate  (intracellular)
   Genes: LC705_02104 or LC705_02105 or LC705_02107 or LC705_02108 or LC705_02110

6. (S)-Methylmalonate semialdehyde:NAD+ oxidoreductase (CoA-propanoylating), EC 1.2.1.27
   CoA + NAD(+) + (S)-methylmalonate semialdehyde <-> NADH(2-) + CO(2) + propionyl-CoA(4-)  (intracellular)
   Genes: LC705_00253

7. 3-Oxopropanoate:NAD+ oxidoreductase (decarboxylating, CoA-acetylating), EC 1.2.1.18
   H(+) + NADH(2-) + (R)-methylmalonyl-CoA(5-) <-> CoA + NAD(+) + (S)-methylmalonate semialdehyde  (intracellular)
   Genes: LC705_00253

8. 2-Hydroxybutyrate:NAD+ oxidoreductase, EC 1.1.1.27
   H(+) + NADH(2-) + 2-oxobutanoate <-> 2-hydroxybutyrate + NAD(+)  (intracellular)
   Genes: LC705_00585 or LC705_02527 or LC705_02599

9. propanoyl-CoA:phosphate propanoyltransferase, EC 2.3.1.8, 2.3.1.n10
   CoA + propanoyl phosphate <-> propionyl-CoA(4-) + phosphate  (intracellular)
   Genes: LC705_01015

10. propanoyl-CoA:formate C-propanoyltransferase, EC 2.3.1.54
   formate + propionyl-CoA(4-) <-> CoA + 2-oxobutanoate  (intracellular)
   Genes: LC705_01438

11. ATP:propanoate phosphotransferase, EC 2.7.2.1, 2.7.2.15
   ATP + propionate <-> propanoyl phosphate + ADP  (intracellular)
   Genes: LC705_00179 or LC705_02179 or MetaCyc_GHIC_1392_MONOMER or MetaCyc_GHIC_1393_MONOMER

Genes: LC705_01822, LC705_00253, MetaCyc_GHIC_1928_MONOMER, LC705_02104, LC705_02105, LC705_02107, LC705_02108, LC705_02110, LC705_01015, LC705_01438, LC705_00179, LC705_02179, MetaCyc_GHIC_1392_MONOMER, MetaCyc_GHIC_1393_MONOMER, LC705_00585, LC705_02527, LC705_02599